One subsystem of SRR9274595.asm1 (Gibbons-Lab/2021_microbiome_course_data), a genome-scale metabolic model of an organism or community that the file does not name: 5 reactions and 9 genes.
The model file names no subsystems; reactions are grouped by the subsystem or pathway that their identifiers have in BiGG, VMH, KEGG or MetaCyc, so a group may be only a fragment of its pathway.

1. GABA transport via ABC system  periplasm
   4-Aminobutanoate [periplasm] + ATP [cytosol] + H2O [cytosol] -> 4-Aminobutanoate [cytosol] + ADP [cytosol] + H+ [cytosol] + Phosphate [cytosol]
   Genes: k141_53_9

2. L Alaninylglutamate  LalaLglu  transport via ABC system  periplasm
   L-alanine-L-glutamate [periplasm] + ATP [cytosol] + H2O [cytosol] -> L-alanine-L-glutamate [cytosol] + ADP [cytosol] + H+ [cytosol] + Phosphate [cytosol]
   Genes: (k141_39_53 and k141_51_114 and k141_51_155) or (k141_39_49 and k141_39_53 and k141_51_114 and k141_51_155)

3. Phenylacetaldehyde transport via ABC system  periplasm
   ATP [cytosol] + H2O [cytosol] + Phenylacetaldehyde [periplasm] -> ADP [cytosol] + H+ [cytosol] + Phenylacetaldehyde [cytosol] + Phosphate [cytosol]
   Genes: k141_33_36

4. Phenyl ethylamine transport via ABC system  periplasm
   ATP [cytosol] + H2O [cytosol] + Phenethylamine [periplasm] -> ADP [cytosol] + H+ [cytosol] + Phenethylamine [cytosol] + Phosphate [cytosol]
   Genes: k141_33_36

5. Urea transport via ABC system (periplasm)
   ATP [cytosol] + H2O [cytosol] + Urea [periplasm] -> ADP [cytosol] + H+ [cytosol] + Phosphate [cytosol] + Urea [cytosol]
   Genes: k141_60_11 and k141_60_12 and k141_60_14

Genes: k141_53_9, k141_39_53, k141_51_114, k141_51_155, k141_39_49, k141_33_36, k141_60_11, k141_60_12, k141_60_14

Subsystem: Transport, ABC system